A KEGG organism pathway
Organism: Burkholderia sp. MS389 (Prokaryotes > Bacteria > Betaproteobacteria > Burkholderia)
Genes are placed on KEGG's reference pathway by orthology. The organism may not use every step.
Only part of this genome's gene assignments is listed here.

## Genes
xth (GJG85_11415): (GenBank) exodeoxyribonuclease III [K01142; EC 3.1.11.2]
xth (GJG85_16480): (GenBank) exodeoxyribonuclease III [K01142; EC 3.1.11.2]
GJG85_01130: DNA-3-methyladenine glycosylase I [K01246; EC 3.2.2.20]
GJG85_00115: DNA-3-methyladenine glycosylase 2 family protein [K01247; EC 3.2.2.21]
GJG85_11075: DNA-3-methyladenine glycosylase 2 family protein [K01247; EC 3.2.2.21]
ligA (GJG85_10670): (GenBank) NAD-dependent DNA ligase LigA [K01972; EC 6.5.1.2]
polA (GJG85_28765): (GenBank) DNA polymerase I [K02335; EC 2.7.7.7]
mutY (GJG85_14830): (GenBank) A/G-specific adenine glycosylase [K03575; EC 3.2.2.31]
GJG85_02675: uracil-DNA glycosylase [K03648; EC 3.2.2.27]
GJG85_14725: G/U mismatch-specific DNA glycosylase [K03649; EC 3.2.2.28]
GJG85_14720: DNA-3-methyladenine glycosylase [K03652; EC 3.2.2.21]
recJ (GJG85_11265): single-stranded-DNA-specific exonuclease [K07462; EC 3.1.-.-]
mutM (GJG85_14835): (GenBank) bifunctional DNA-formamidopyrimidine glycosylase/DNA-(apurinic or apyrimidinic site) lyase [K10563; EC 3.2.2.23, 4.2.99.18]
nth (GJG85_12405): (GenBank) endonuclease III [K10773; EC 3.2.2.-, 4.2.99.18]
GJG85_26765: helix-turn-helix domain-containing protein [K13529; EC 3.2.2.21]
GJG85_10760: uracil-DNA glycosylase [K21929; EC 3.2.2.27]
GJG85_33725: UdgX family uracil-DNA binding protein [K21929; EC 3.2.2.27]

Name of this pathway: Base excision repair - Burkholderia sp. MS389
KEGG pathway burm03410
Class: Genetic Information Processing > Replication and repair
